BAI-PWY in Brevundimonas naejangsanensis
Subsystem of Brevundimonas-naejangsanensis (paromita98/RECONSTRUCTION-OF-GENOME-SCALE-METABOLIC-MODEL), a genome-scale metabolic model of Brevundimonas naejangsanensis. It holds 4 reactions.

reaction | equation | compartment | EC | gene rule | PMID
3alpha-Hydroxy-5beta-cholanate:NAD+ oxidoreductase | NAD + Lithocholate ⇌ H+ + NADH + 3-Oxo-5beta-cholanate | cytosol | 1.1.1.52 | - | -
3,7,12-trioxo-5beta-cholanate dehydrogenase | NAD + Cholate ⇌ H+ + NADH + (5beta,7alpha,12alpha)-7,12-dihydroxy-3-oxocholan-24-oate | cytosol | 1.1.1.52 | - | -
3alpha-hydroxycholanate dehydrogenase (NAD+) utilizing DCA | NAD + Deoxycholate ⇌ H+ + NADH + (5beta,12alpha)-12-hydroxy-3-oxocholan-24-oate | cytosol | 1.1.1.52 | - | -
3-alpha hydroxysteroid dehydrogenase, NAD+ dependent | NAD [cytosol] + Cholate [extracellular space] ⇌ H+ [cytosol] + NADH [cytosol] + (5beta,7alpha,12alpha)-7,12-dihydroxy-3-oxocholan-24-oate [extracellular space] | several | 1.1.1.52 | - | -